A KEGG organism pathway
Organism: Chlamydia trachomatis L2/25667R (Prokaryotes > Bacteria > Chlamydiota > Chlamydia)
The steps and any description are KEGG's general ones. This genome's genes are matched to them by orthology.
Only part of this genome's gene assignments is listed here.

## Reactions
* L-Aspartate => 4-Phospho-L-aspartate. ATP + L-Aspartate <=> ADP + 4-Phospho-L-aspartate (R00480, EC 2.7.2.4). Catalysed by aspartate kinase: L225667R_00377.
* Pyruvate + L-Aspartate 4-semialdehyde => (2S,4S)-4-Hydroxy-2,3,4,5-tetrahydrodipicolinate. L-Aspartate 4-semialdehyde + Pyruvate <=> (2S,4S)-4-Hydroxy-2,3,4,5-tetrahydrodipicolinate + H2O (R10147, EC 4.3.3.7). Catalysed by 4-hydroxy-tetrahydrodipicolinate synthase: L225667R_00376.
* (2S,4S)-4-Hydroxy-2,3,4,5-tetrahydrodipicolinate => 2,3,4,5-Tetrahydrodipicolinate. 2,3,4,5-Tetrahydrodipicolinate + NAD+ + H2O <=> (2S,4S)-4-Hydroxy-2,3,4,5-tetrahydrodipicolinate + NADH + H+ (R04198, EC 1.17.1.8). Catalysed by 4-hydroxy-tetrahydrodipicolinate reductase: L225667R_00379.
* (2S,4S)-4-Hydroxy-2,3,4,5-tetrahydrodipicolinate => 2,3,4,5-Tetrahydrodipicolinate. 2,3,4,5-Tetrahydrodipicolinate + NADP+ + H2O <=> (2S,4S)-4-Hydroxy-2,3,4,5-tetrahydrodipicolinate + NADPH + H+ (R04199, EC 1.17.1.8). Catalysed by 4-hydroxy-tetrahydrodipicolinate reductase: L225667R_00379.

## Other genes on the map
* L225667R_00378: aspartate-semialdehyde dehydrogenase [K00133; EC 1.2.1.11]

Name of this pathway: Monobactam biosynthesis - Chlamydia trachomatis L2/25667R
KEGG pathway ctrr00261
Class: Metabolism > Biosynthesis of other secondary metabolites
